ecoli (jotech/gapseq): L-lysine biosynthesis II
Organism: an organism or community that the file does not name
7 reactions and 9 genes.

1. ATP:L-aspartate 4-phosphotransferase, EC 2.7.2.4
   ATP + L-Aspartate <-> ADP + 4-Phospho-L-aspartate  (cytosol)
   Genes: NP_414543.1 or NP_418375.1 or NP_418448.1
   KEGG R00480; MetaNetX MNXR96085

2. L-Aspartate-4-semialdehyde:NADP+ oxidoreductase (phosphorylating), EC 1.2.1.11
   Phosphate + NADP + L-Aspartate4-semialdehyde <-> H+ + NADPH + 4-Phospho-L-aspartate  (cytosol)
   Genes: NP_416822.1 or NP_417891.1
   KEGG R02291; MetaNetX MNXR96039

3. L-Aspartate-4-semialdehyde hydro-lyase (adding pyruvate and cyclizing), EC 4.3.3.7
   Pyruvate + L-Aspartate4-semialdehyde -> H2O + H+ + (2S,4S)-4-Hydroxy-2,3,4,5-tetrahydrodipicolinate  (cytosol)
   Genes: NP_416973.1

4. 2,3,4,5-Tetrahydrodipicolinate:NAD+ oxidoreductase, EC 1.17.1.8
   H+ + NADH + (2S,4S)-4-Hydroxy-2,3,4,5-tetrahydrodipicolinate -> H2O + NAD + tetrahydrodipicolinate  (cytosol)
   Genes: NP_414572.1

5. 2,3,4,5-Tetrahydrodipicolinate:NADP+ oxidoreductase, EC 1.17.1.8
   H+ + NADPH + (2S,4S)-4-Hydroxy-2,3,4,5-tetrahydrodipicolinate -> H2O + NADP + tetrahydrodipicolinate  (cytosol)
   Genes: NP_414572.1

6. LL-2,6-Diaminoheptanedioate 2-epimerase, EC 5.1.1.7
   LL-2,6-Diaminopimelate <-> meso-2,6-Diaminopimelate  (cytosol)
   Genes: NP_418254.2
   KEGG R02735; MetaNetX MNXR97143

7. meso-2,6-diaminoheptanedioate carboxy-lyase (L-lysine-forming), EC 4.1.1.20
   H+ + meso-2,6-Diaminopimelate -> CO2 + L-Lysine  (cytosol)
   Genes: NP_417315.1
   KEGG R00451; MetaNetX MNXR97141